Path2Models BMID000000142470: One carbon pool by folate
Organism: Oscillatoria nigro-viridis PCC 7112
18 reactions and 11 genes.
The model assigns no subsystems; reactions are grouped by the KEGG pathway of their KEGG reaction, so a group may be only a fragment of its pathway. Arrows are two-way because the pipeline did not curate directions.

reaction | equation | compartment | EC | gene rule | PMID
5,10-Methylenetetrahydrofolate:glycine hydroxymethyltransferase | (6R)-5,10-methylenetetrahydrofolate + H2O + glycine <-> L-serine + (6S)-5,6,7,8-tetrahydrofolate | intracellular | 2.1.2.1 | Osc7112_2372 or Osc7112_1436 | -
10-Formyltetrahydrofolate:5'-phosphoribosylglycinamide formyltransferase | H(+) + N(2)-formyl-N(1)-(5-phospho-D-ribosyl)glycinamide(2-) + (6S)-5,6,7,8-tetrahydrofolate <-> 10-formyltetrahydrofolate(2-) + N(1)-(5-phospho-D-ribosyl)glycinamide(1-) | intracellular | 2.1.2.2 | Osc7112_4546 or Osc7112_4703 | -
10-Formyltetrahydrofolate:5'-phosphoribosyl-5-amino-4-imidazolecarboxamide formyltransferase | 10-formyltetrahydrofolate(2-) + 5-amino-1-(5-phospho-D-ribosyl)imidazole-4-carboxamide(2-) <-> 5-formamido-1-(5-phospho-D-ribosyl)imidazole-4-carboxamide(2-) + (6S)-5,6,7,8-tetrahydrofolate | intracellular | 2.1.2.3 | Osc7112_4703 or Osc7112_4546 | -
S-aminomethyldihydrolipoylprotein:(6S)-tetrahydrofolate aminomethyltransferase (ammonia-forming) | NH4(+) + dihydrolipoylprotein + (6R)-5,10-methylenetetrahydrofolate <-> (6S)-5,6,7,8-tetrahydrofolate + S(8)-aminomethyldihydrolipoylprotein | intracellular | 2.1.2.10 | Osc7112_1436 or Osc7112_2372 | -
5-Methyltetrahydrofolate:L-homocysteine S-methyltransferase | L-methionine zwitterion + (6S)-5,6,7,8-tetrahydrofolate <-> homocysteine zwitterion + 5-methyltetrahydrofolate(2-) | intracellular | 2.1.1.13, 2.1.1.14 | Osc7112_0270 | -
5-methyltetrahydrofolate:NADP+ oxidoreductase | H(+) + (6R)-5,10-methylenetetrahydrofolate + NADPH <-> 5-methyltetrahydrofolate(2-) + NADP(+) | intracellular | 1.5.1.20, 1.7.99.5 | Osc7112_3663 | -
5-methyltetrahydrofolate:NAD+ oxidoreductase | H(+) + NADH(2-) + (6R)-5,10-methylenetetrahydrofolate <-> 5-methyltetrahydrofolate(2-) + NAD(+) | intracellular | 1.5.1.20 | Osc7112_3663 | -
5-methyltetrahydrofolate:ferredoxin oxidoreductase | 2 H(+) + 2 reduced ferredoxin + (6R)-5,10-methylenetetrahydrofolate <-> 2 oxidized ferredoxin + 5-methyltetrahydrofolate(2-) | intracellular | 1.5.7.1 | Osc7112_3663 | -
5,10-methylenetetrahydrofolate:NAD+ oxidoreductase | (6R)-5,10-methylenetetrahydrofolate + NAD(+) <-> NADH(2-) + (6R)-5,10-methenyltetrahydrofolate | intracellular | 1.5.1.15, 1.5.1.5 | Osc7112_5298 | -
R04326 | H2O + N(1)-(5-phospho-D-ribosyl)glycinamide(1-) + (6R)-5,10-methenyltetrahydrofolate <-> 2 H(+) + N(2)-formyl-N(1)-(5-phospho-D-ribosyl)glycinamide(2-) + (6S)-5,6,7,8-tetrahydrofolate | intracellular | 2.1.2.2 | Osc7112_4546 | -
10-Formyltetrahydrofolate amidohydrolase | H2O + 10-formyltetrahydrofolate(2-) <-> H(+) + formate + (6S)-5,6,7,8-tetrahydrofolate | intracellular | 3.5.1.10 | Osc7112_3881 | -
Formate:tetrahydrofolate ligase (ADP-forming) | ATP + formate + (6S)-5,6,7,8-tetrahydrofolate <-> 10-formyltetrahydrofolate(2-) + ADP + phosphate | intracellular | 3.5.4.9, 6.3.4.3 | Osc7112_4546 or Osc7112_4703 | -
5,10-Methenyltetrahydrofolate 5-hydrolase (decyclizing) | H2O + (6R)-5,10-methenyltetrahydrofolate <-> H(+) + 10-formyltetrahydrofolate(2-) | intracellular | 3.5.4.9, 6.3.4.3 | Osc7112_5298 | -
10-Formyltetrahydrofolate:L-methionyl-tRNA N-formyltransferase | (6S)-5,6,7,8-tetrahydrofolate + N-formylmethionyl-tRNA(fMet) <-> 10-formyltetrahydrofolate(2-) + Met-tRNA(Met) | intracellular | 2.1.2.9 | Osc7112_4350 | -
5,10-Methylenetetrahydrofolate:D-alanine 2-hydroxymethyltransferase | D-alanine zwitterion + (6R)-5,10-methylenetetrahydrofolate + H2O <-> 2-methylserine zwitterion + (6S)-5,6,7,8-tetrahydrofolate | intracellular | 2.1.2.7 | Osc7112_1436 or Osc7112_2372 | -
5,10-methylenetetrahydrofolate:NADP+ oxidoreductase | (6R)-5,10-methylenetetrahydrofolate + NADP(+) <-> (6R)-5,10-methenyltetrahydrofolate + NADPH | intracellular | 1.5.1.5 | Osc7112_5298 | -
5-Formyltetrahydrofolate cyclo-ligase (ADP-forming) | H(+) + ATP + 5-Formyltetrahydrofolate <-> H(+) + (6R)-5,10-methenyltetrahydrofolate + ADP + phosphate | intracellular | 6.3.3.2 | Osc7112_2274 or Osc7112_2368 | -
S-Aminomethyldihydrolipoylprotein:(6S)-tetrahydrofolate aminomethyltransferase (ammonia-forming) | H2O + (6R)-5,10-methenyltetrahydrofolate <-> H(+) + 5-Formyltetrahydrofolate | intracellular | 2.1.2.10 | Osc7112_1436 | -